glycine synthesis in Arabidopsis thaliana
Subsystem of Arnold2014_fum2_Cntl_Loopless_tpt2 (HAHerrmann/FluxSamplingCol0Fum2), a genome-scale metabolic model of Arabidopsis thaliana. It holds 7 reactions and 17 genes.

1. Thr aldolase (ThrA_c), EC 4.1.2.5
   Threonine => Acetaldehyde + Glycine  (cytosol)
   Genes: THA1 [AT1G08630] Closed in the default model.

2. ACD oxidoreductase (ACDOxRed_c), EC 1.2.1.3
   Acetaldehyde + H2O, water + Nicotinamide adenine dinucleotide => Acetate + H+, proton + Nicotinamide adenine dinucleotide - reduced  (cytosol)
   Genes: ALDH22A1 [AT3G66658] or ALDH2C4 [AT3G24503] or ALDH3F1 [AT4G36250] or ALDH3H1 [AT1G44170] or ALDH7B4 [AT1G54100] Closed in the default model.

3. Catalase (CAT_h), EC 1.11.1.6
   2 Hydrogen peroxide => 2 H2O, water + O2, oxygen  (chloroplast)
   Genes: 4*(CAT3 [AT1G20620] or CAT1 [AT1G20630] or CAT2 [AT4G35090]) Closed in the default model.

4. GCA oxidase (GCAO_h), EC 1.1.3.15
   O2, oxygen + Glycolate => Glyoxylate + Hydrogen peroxide  (chloroplast)
   Genes: GOX1 [AT3G14420] or GOX2 [AT3G14415] Closed in the default model.

5. Ser:GLX aminotransferase (SGAT_h), EC 2.6.1.45
   Glyoxylate + Serine => Glycine + Hydroxypyruvate  (chloroplast)
   Genes: 2*(AGT [AT2G13360]

6. GCEA dehydrogenase (GCEADH_h), EC 1.1.1.29
   H+, proton + Nicotinamide adenine dinucleotide - reduced + Hydroxypyruvate => Nicotinamide adenine dinucleotide + Glycerate  (chloroplast)
   Genes: HPR [AT1G68010]

7. Glu:GLX aminotransferase (GGAT_h), EC 2.6.1.4
   Glutamate + Glyoxylate => alpha-Ketoglutarate, 2-Oxoglutarate + Glycine  (chloroplast)
   Genes: GGT1 [AT1G23310] or AOAT2 [AT1G70580]

Genes: THA1, ALDH22A1, ALDH2C4, ALDH3F1, ALDH3H1, ALDH7B4, GOX1, GOX2, 4*, CAT3, CAT1, CAT2, 2*, AGT, HPR, GGT1, AOAT2